One subsystem of AGORA2 Streptococcus agalactiae GB00904, a genome-scale metabolic model of Streptococcus agalactiae GB00904, version 2.01: 5 reactions and 5 genes.

- L-Glutamate 5-semialdehyde → 1-Pyrroline-5-carboxylate + H2O + H+ in the cytosol. L-Glutamate 5-Semialdehyde Dehydratase (Spontaneous), no gene assigned.
- L-arginine + Glycine ⇌ guanidinoacetic acid + Ornithine in the cytosol. Glycine Amidinotransferase, Cytosolic (EC 2.1.4.1), encoded by SAG0354_RS120650 or fsa [WP_000873297.1] or SAG0354_RS118310.
- Carbamoyl phosphate + Ornithine ⇌ L-citrulline + H+ + phosphate in the cytosol. ornithine carbamoyltransferase (EC 2.1.3.3), encoded by 1154945.3.341_21.peg or 1154945.3.602_21.peg.
- H+ + Ornithine → CO2 + Putrescine in the cytosol. Ornithine Decarboxylase (EC 4.1.1.17), no gene assigned.
- S-Adenosylmethioninamine + Putrescine → 5-Methylthioadenosine + H+ + Spermidine in the cytosol. Spermidine Synthase (EC 2.5.1.16), no gene assigned.

Genes: SAG0354_RS120650, fsa, SAG0354_RS118310, 1154945.3.341_21.peg, 1154945.3.602_21.peg

Subsystem: Urea cycle